SRR9206150.asm1 (Gibbons-Lab/2021_microbiome_course_data): Xylan Metabolism
Organism: an organism or community that the file does not name
4 reactions and 2 genes.
The model file names no subsystems; reactions are grouped by the subsystem or pathway that their identifiers have in BiGG, VMH, KEGG or MetaCyc, so a group may be only a fragment of its pathway.

1. Alpha-glucuronidase, de-branching xylan
   H2O + Xylan (4 backbone units, 1 glcur side chain) <=> D-Glucuronate + Xylotetraose  (cytosol)
   MetaNetX MNXR100232

2. Exo-xylosidase
   3 H2O + Xylotetraose <=> 4 D-Xylose  (cytosol)
   Genes: k141_109_115 or k141_82_170
   MetaNetX MNXR105258

3. Exo-xylosidase
   2 H2O + Xylotriose <=> 3 D-Xylose  (cytosol)
   Genes: k141_109_115 or k141_82_170
   MetaNetX MNXR105259

4. Exo-xylosidase
   H2O + Xylobiose <=> 2 D-Xylose  (cytosol)
   Genes: k141_109_115 or k141_82_170
   MetaNetX MNXR105260